1-acyl-sn-glycerol-3-phosphate acyltransferase alpha (gene AGPAT1, UniProt Q99943, HMDBP01581, locus 6p21.3); also called 1-AGP acyltransferase 1, 1-AGPAT 1, 1-acylglycerol-3-phosphate O-acyltransferase 1, LPAAT-alpha, Lysophosphatidic acid acyltransferase alpha, Protein G15 (part 15 of 96)

Organism: Homo sapiens

Pathways:
De Novo Triacylglycerol Biosynthesis TG(14:0/18:0/22:6(4Z,7Z,10Z,13Z,16Z,19Z)) (SMP16301); De Novo Triacylglycerol Biosynthesis TG(14:0/18:0/24:0) (SMP16281); De Novo Triacylglycerol Biosynthesis TG(14:0/18:0/24:1(15Z)) (SMP16289); De Novo Triacylglycerol Biosynthesis TG(14:0/18:1(11Z)/14:0) (SMP16437); De Novo Triacylglycerol Biosynthesis TG(14:0/18:1(11Z)/14:1(9Z)) (SMP16444); De Novo Triacylglycerol Biosynthesis TG(14:0/18:1(11Z)/15:0) (SMP16438); De Novo Triacylglycerol Biosynthesis TG(14:0/18:1(11Z)/16:0) (SMP16439); De Novo Triacylglycerol Biosynthesis TG(14:0/18:1(11Z)/16:1(9Z)) (SMP16445); De Novo Triacylglycerol Biosynthesis TG(14:0/18:1(11Z)/18:0) (SMP16440); De Novo Triacylglycerol Biosynthesis TG(14:0/18:1(11Z)/18:1(11Z)) (SMP16446); De Novo Triacylglycerol Biosynthesis TG(14:0/18:1(11Z)/18:1(9Z)) (SMP16447); De Novo Triacylglycerol Biosynthesis TG(14:0/18:1(11Z)/18:2(9Z,12Z)) (SMP16452); De Novo Triacylglycerol Biosynthesis TG(14:0/18:1(11Z)/18:3(6Z,9Z,12Z)) (SMP16453); De Novo Triacylglycerol Biosynthesis TG(14:0/18:1(11Z)/18:3(9Z,12Z,15Z)) (SMP16458); De Novo Triacylglycerol Biosynthesis TG(14:0/18:1(11Z)/18:4(6Z,9Z,12Z,15Z)) (SMP16459); De Novo Triacylglycerol Biosynthesis TG(14:0/18:1(11Z)/20:0) (SMP16441); De Novo Triacylglycerol Biosynthesis TG(14:0/18:1(11Z)/20:1(11Z)) (SMP16448); De Novo Triacylglycerol Biosynthesis TG(14:0/18:1(11Z)/20:2(11Z,14Z)) (SMP32421); De Novo Triacylglycerol Biosynthesis TG(14:0/18:1(11Z)/20:3(5Z,8Z,11Z)) (SMP16449); De Novo Triacylglycerol Biosynthesis TG(14:0/18:1(11Z)/20:3(8Z,11Z,14Z)) (SMP32422); De Novo Triacylglycerol Biosynthesis TG(14:0/18:1(11Z)/20:4(5Z,8Z,11Z,14Z)) (SMP16454); De Novo Triacylglycerol Biosynthesis TG(14:0/18:1(11Z)/20:4(8Z,11Z,14Z,17Z)) (SMP16460); De Novo Triacylglycerol Biosynthesis TG(14:0/18:1(11Z)/20:5(5Z,8Z,11Z,14Z,17Z)) (SMP16461); De Novo Triacylglycerol Biosynthesis TG(14:0/18:1(11Z)/22:0) (SMP16442); De Novo Triacylglycerol Biosynthesis TG(14:0/18:1(11Z)/22:1(13Z)) (SMP16450); De Novo Triacylglycerol Biosynthesis TG(14:0/18:1(11Z)/22:2(13Z,16Z)) (SMP16455); De Novo Triacylglycerol Biosynthesis TG(14:0/18:1(11Z)/22:4(7Z,10Z,13Z,16Z)) (SMP16456); De Novo Triacylglycerol Biosynthesis TG(14:0/18:1(11Z)/22:5(4Z,7Z,10Z,13Z,16Z)) (SMP16457); De Novo Triacylglycerol Biosynthesis TG(14:0/18:1(11Z)/22:5(7Z,10Z,13Z,16Z,19Z)) (SMP16462); De Novo Triacylglycerol Biosynthesis TG(14:0/18:1(11Z)/22:6(4Z,7Z,10Z,13Z,16Z,19Z)) (SMP16463); De Novo Triacylglycerol Biosynthesis TG(14:0/18:1(11Z)/24:0) (SMP16443); De Novo Triacylglycerol Biosynthesis TG(14:0/18:1(11Z)/24:1(15Z)) (SMP16451); De Novo Triacylglycerol Biosynthesis TG(14:0/18:1(9Z)/14:0) (SMP16464); De Novo Triacylglycerol Biosynthesis TG(14:0/18:1(9Z)/14:1(9Z)) (SMP16471); De Novo Triacylglycerol Biosynthesis TG(14:0/18:1(9Z)/15:0) (SMP16465); De Novo Triacylglycerol Biosynthesis TG(14:0/18:1(9Z)/16:0) (SMP16466); De Novo Triacylglycerol Biosynthesis TG(14:0/18:1(9Z)/16:1(9Z)) (SMP16472); De Novo Triacylglycerol Biosynthesis TG(14:0/18:1(9Z)/18:0) (SMP16467); De Novo Triacylglycerol Biosynthesis TG(14:0/18:1(9Z)/18:1(11Z)) (SMP16473); De Novo Triacylglycerol Biosynthesis TG(14:0/18:1(9Z)/18:1(9Z)) (SMP16474); De Novo Triacylglycerol Biosynthesis TG(14:0/18:1(9Z)/18:2(9Z,12Z)) (SMP16479); De Novo Triacylglycerol Biosynthesis TG(14:0/18:1(9Z)/18:3(6Z,9Z,12Z)) (SMP16480); De Novo Triacylglycerol Biosynthesis TG(14:0/18:1(9Z)/18:3(9Z,12Z,15Z)) (SMP16485); De Novo Triacylglycerol Biosynthesis TG(14:0/18:1(9Z)/18:4(6Z,9Z,12Z,15Z)) (SMP16486); De Novo Triacylglycerol Biosynthesis TG(14:0/18:1(9Z)/20:0) (SMP16468); De Novo Triacylglycerol Biosynthesis TG(14:0/18:1(9Z)/20:1(11Z)) (SMP16475); De Novo Triacylglycerol Biosynthesis TG(14:0/18:1(9Z)/20:2(11Z,14Z)) (SMP32423); De Novo Triacylglycerol Biosynthesis TG(14:0/18:1(9Z)/20:3(5Z,8Z,11Z)) (SMP16476); De Novo Triacylglycerol Biosynthesis TG(14:0/18:1(9Z)/20:3(8Z,11Z,14Z)) (SMP32424); De Novo Triacylglycerol Biosynthesis TG(14:0/18:1(9Z)/20:4(5Z,8Z,11Z,14Z)) (SMP16481); De Novo Triacylglycerol Biosynthesis TG(14:0/18:1(9Z)/20:4(8Z,11Z,14Z,17Z)) (SMP16487); De Novo Triacylglycerol Biosynthesis TG(14:0/18:1(9Z)/20:5(5Z,8Z,11Z,14Z,17Z)) (SMP16488); De Novo Triacylglycerol Biosynthesis TG(14:0/18:1(9Z)/22:0) (SMP16469); De Novo Triacylglycerol Biosynthesis TG(14:0/18:1(9Z)/22:1(13Z)) (SMP16477); De Novo Triacylglycerol Biosynthesis TG(14:0/18:1(9Z)/22:2(13Z,16Z)) (SMP16482); De Novo Triacylglycerol Biosynthesis TG(14:0/18:1(9Z)/22:4(7Z,10Z,13Z,16Z)) (SMP16483); De Novo Triacylglycerol Biosynthesis TG(14:0/18:1(9Z)/22:5(4Z,7Z,10Z,13Z,16Z)) (SMP16484); De Novo Triacylglycerol Biosynthesis TG(14:0/18:1(9Z)/22:5(7Z,10Z,13Z,16Z,19Z)) (SMP16489); De Novo Triacylglycerol Biosynthesis TG(14:0/18:1(9Z)/22:6(4Z,7Z,10Z,13Z,16Z,19Z)) (SMP16490); De Novo Triacylglycerol Biosynthesis TG(14:0/18:1(9Z)/24:0) (SMP16470); De Novo Triacylglycerol Biosynthesis TG(14:0/18:1(9Z)/24:1(15Z)) (SMP16478); De Novo Triacylglycerol Biosynthesis TG(14:0/18:2(9Z,12Z)/14:0) (SMP16599); De Novo Triacylglycerol Biosynthesis TG(14:0/18:2(9Z,12Z)/14:1(9Z)) (SMP16606); De Novo Triacylglycerol Biosynthesis TG(14:0/18:2(9Z,12Z)/15:0) (SMP16600); De Novo Triacylglycerol Biosynthesis TG(14:0/18:2(9Z,12Z)/16:0) (SMP16601); De Novo Triacylglycerol Biosynthesis TG(14:0/18:2(9Z,12Z)/16:1(9Z)) (SMP16607); De Novo Triacylglycerol Biosynthesis TG(14:0/18:2(9Z,12Z)/18:0) (SMP16602); De Novo Triacylglycerol Biosynthesis TG(14:0/18:2(9Z,12Z)/18:1(11Z)) (SMP16608); De Novo Triacylglycerol Biosynthesis TG(14:0/18:2(9Z,12Z)/18:1(9Z)) (SMP16609); De Novo Triacylglycerol Biosynthesis TG(14:0/18:2(9Z,12Z)/18:2(9Z,12Z)) (SMP16614); De Novo Triacylglycerol Biosynthesis TG(14:0/18:2(9Z,12Z)/18:3(6Z,9Z,12Z)) (SMP16615); De Novo Triacylglycerol Biosynthesis TG(14:0/18:2(9Z,12Z)/18:3(9Z,12Z,15Z)) (SMP16620); De Novo Triacylglycerol Biosynthesis TG(14:0/18:2(9Z,12Z)/18:4(6Z,9Z,12Z,15Z)) (SMP16621); De Novo Triacylglycerol Biosynthesis TG(14:0/18:2(9Z,12Z)/20:0) (SMP16603); De Novo Triacylglycerol Biosynthesis TG(14:0/18:2(9Z,12Z)/20:1(11Z)) (SMP16610); De Novo Triacylglycerol Biosynthesis TG(14:0/18:2(9Z,12Z)/20:2(11Z,14Z)) (SMP32425); De Novo Triacylglycerol Biosynthesis TG(14:0/18:2(9Z,12Z)/20:3(5Z,8Z,11Z)) (SMP16611); De Novo Triacylglycerol Biosynthesis TG(14:0/18:2(9Z,12Z)/20:3(8Z,11Z,14Z)) (SMP32426); De Novo Triacylglycerol Biosynthesis TG(14:0/18:2(9Z,12Z)/20:4(5Z,8Z,11Z,14Z)) (SMP16616); De Novo Triacylglycerol Biosynthesis TG(14:0/18:2(9Z,12Z)/20:4(8Z,11Z,14Z,17Z)) (SMP16622); De Novo Triacylglycerol Biosynthesis TG(14:0/18:2(9Z,12Z)/20:5(5Z,8Z,11Z,14Z,17Z)) (SMP16623); De Novo Triacylglycerol Biosynthesis TG(14:0/18:2(9Z,12Z)/22:0) (SMP16604); De Novo Triacylglycerol Biosynthesis TG(14:0/18:2(9Z,12Z)/22:1(13Z)) (SMP16612); De Novo Triacylglycerol Biosynthesis TG(14:0/18:2(9Z,12Z)/22:2(13Z,16Z)) (SMP16617); De Novo Triacylglycerol Biosynthesis TG(14:0/18:2(9Z,12Z)/22:4(7Z,10Z,13Z,16Z)) (SMP16618); De Novo Triacylglycerol Biosynthesis TG(14:0/18:2(9Z,12Z)/22:5(4Z,7Z,10Z,13Z,16Z)) (SMP16619); De Novo Triacylglycerol Biosynthesis TG(14:0/18:2(9Z,12Z)/22:5(7Z,10Z,13Z,16Z,19Z)) (SMP16624); De Novo Triacylglycerol Biosynthesis TG(14:0/18:2(9Z,12Z)/22:6(4Z,7Z,10Z,13Z,16Z,19Z)) (SMP16625); De Novo Triacylglycerol Biosynthesis TG(14:0/18:2(9Z,12Z)/24:0) (SMP16605); De Novo Triacylglycerol Biosynthesis TG(14:0/18:2(9Z,12Z)/24:1(15Z)) (SMP16613); De Novo Triacylglycerol Biosynthesis TG(14:0/18:3(6Z,9Z,12Z)/14:0) (SMP16626); De Novo Triacylglycerol Biosynthesis TG(14:0/18:3(6Z,9Z,12Z)/14:1(9Z)) (SMP16633); De Novo Triacylglycerol Biosynthesis TG(14:0/18:3(6Z,9Z,12Z)/15:0) (SMP16627); De Novo Triacylglycerol Biosynthesis TG(14:0/18:3(6Z,9Z,12Z)/16:0) (SMP16628); De Novo Triacylglycerol Biosynthesis TG(14:0/18:3(6Z,9Z,12Z)/16:1(9Z)) (SMP16634); De Novo Triacylglycerol Biosynthesis TG(14:0/18:3(6Z,9Z,12Z)/18:0) (SMP16629); De Novo Triacylglycerol Biosynthesis TG(14:0/18:3(6Z,9Z,12Z)/18:1(11Z)) (SMP16635); De Novo Triacylglycerol Biosynthesis TG(14:0/18:3(6Z,9Z,12Z)/18:1(9Z)) (SMP16636); De Novo Triacylglycerol Biosynthesis TG(14:0/18:3(6Z,9Z,12Z)/18:2(9Z,12Z)) (SMP16641); De Novo Triacylglycerol Biosynthesis TG(14:0/18:3(6Z,9Z,12Z)/18:3(6Z,9Z,12Z)) (SMP16642); De Novo Triacylglycerol Biosynthesis TG(14:0/18:3(6Z,9Z,12Z)/18:3(9Z,12Z,15Z)) (SMP16647); De Novo Triacylglycerol Biosynthesis TG(14:0/18:3(6Z,9Z,12Z)/18:4(6Z,9Z,12Z,15Z)) (SMP16648); De Novo Triacylglycerol Biosynthesis TG(14:0/18:3(6Z,9Z,12Z)/20:0) (SMP16630); De Novo Triacylglycerol Biosynthesis TG(14:0/18:3(6Z,9Z,12Z)/20:1(11Z)) (SMP16637); De Novo Triacylglycerol Biosynthesis TG(14:0/18:3(6Z,9Z,12Z)/20:2(11Z,14Z)) (SMP32427); De Novo Triacylglycerol Biosynthesis TG(14:0/18:3(6Z,9Z,12Z)/20:3(5Z,8Z,11Z)) (SMP16638); De Novo Triacylglycerol Biosynthesis TG(14:0/18:3(6Z,9Z,12Z)/20:3(8Z,11Z,14Z)) (SMP32428); De Novo Triacylglycerol Biosynthesis TG(14:0/18:3(6Z,9Z,12Z)/20:4(5Z,8Z,11Z,14Z)) (SMP16643); De Novo Triacylglycerol Biosynthesis TG(14:0/18:3(6Z,9Z,12Z)/20:4(8Z,11Z,14Z,17Z)) (SMP16649); De Novo Triacylglycerol Biosynthesis TG(14:0/18:3(6Z,9Z,12Z)/20:5(5Z,8Z,11Z,14Z,17Z)) (SMP16650); De Novo Triacylglycerol Biosynthesis TG(14:0/18:3(6Z,9Z,12Z)/22:0) (SMP16631); De Novo Triacylglycerol Biosynthesis TG(14:0/18:3(6Z,9Z,12Z)/22:1(13Z)) (SMP16639); De Novo Triacylglycerol Biosynthesis TG(14:0/18:3(6Z,9Z,12Z)/22:2(13Z,16Z)) (SMP16644); De Novo Triacylglycerol Biosynthesis TG(14:0/18:3(6Z,9Z,12Z)/22:4(7Z,10Z,13Z,16Z)) (SMP16645); De Novo Triacylglycerol Biosynthesis TG(14:0/18:3(6Z,9Z,12Z)/22:5(4Z,7Z,10Z,13Z,16Z)) (SMP16646); De Novo Triacylglycerol Biosynthesis TG(14:0/18:3(6Z,9Z,12Z)/22:5(7Z,10Z,13Z,16Z,19Z)) (SMP16651); De Novo Triacylglycerol Biosynthesis TG(14:0/18:3(6Z,9Z,12Z)/22:6(4Z,7Z,10Z,13Z,16Z,19Z)) (SMP16652); De Novo Triacylglycerol Biosynthesis TG(14:0/18:3(6Z,9Z,12Z)/24:0) (SMP16632); De Novo Triacylglycerol Biosynthesis TG(14:0/18:3(6Z,9Z,12Z)/24:1(15Z)) (SMP16640); De Novo Triacylglycerol Biosynthesis TG(14:0/18:3(9Z,12Z,15Z)/14:0) (SMP16761); De Novo Triacylglycerol Biosynthesis TG(14:0/18:3(9Z,12Z,15Z)/14:1(9Z)) (SMP16768); De Novo Triacylglycerol Biosynthesis TG(14:0/18:3(9Z,12Z,15Z)/15:0) (SMP16762); De Novo Triacylglycerol Biosynthesis TG(14:0/18:3(9Z,12Z,15Z)/16:0) (SMP16763); De Novo Triacylglycerol Biosynthesis TG(14:0/18:3(9Z,12Z,15Z)/16:1(9Z)) (SMP16769); De Novo Triacylglycerol Biosynthesis TG(14:0/18:3(9Z,12Z,15Z)/18:0) (SMP16764); De Novo Triacylglycerol Biosynthesis TG(14:0/18:3(9Z,12Z,15Z)/18:1(11Z)) (SMP16770); De Novo Triacylglycerol Biosynthesis TG(14:0/18:3(9Z,12Z,15Z)/18:1(9Z)) (SMP16771); De Novo Triacylglycerol Biosynthesis TG(14:0/18:3(9Z,12Z,15Z)/18:2(9Z,12Z)) (SMP16776); De Novo Triacylglycerol Biosynthesis TG(14:0/18:3(9Z,12Z,15Z)/18:3(6Z,9Z,12Z)) (SMP16777); De Novo Triacylglycerol Biosynthesis TG(14:0/18:3(9Z,12Z,15Z)/18:3(9Z,12Z,15Z)) (SMP16782); De Novo Triacylglycerol Biosynthesis TG(14:0/18:3(9Z,12Z,15Z)/18:4(6Z,9Z,12Z,15Z)) (SMP16783); De Novo Triacylglycerol Biosynthesis TG(14:0/18:3(9Z,12Z,15Z)/20:0) (SMP16765); De Novo Triacylglycerol Biosynthesis TG(14:0/18:3(9Z,12Z,15Z)/20:1(11Z)) (SMP16772); De Novo Triacylglycerol Biosynthesis TG(14:0/18:3(9Z,12Z,15Z)/20:2(11Z,14Z)) (SMP32429); De Novo Triacylglycerol Biosynthesis TG(14:0/18:3(9Z,12Z,15Z)/20:3(5Z,8Z,11Z)) (SMP16773); De Novo Triacylglycerol Biosynthesis TG(14:0/18:3(9Z,12Z,15Z)/20:3(8Z,11Z,14Z)) (SMP32430); De Novo Triacylglycerol Biosynthesis TG(14:0/18:3(9Z,12Z,15Z)/20:4(5Z,8Z,11Z,14Z)) (SMP16778); De Novo Triacylglycerol Biosynthesis TG(14:0/18:3(9Z,12Z,15Z)/20:4(8Z,11Z,14Z,17Z)) (SMP16784); De Novo Triacylglycerol Biosynthesis TG(14:0/18:3(9Z,12Z,15Z)/20:5(5Z,8Z,11Z,14Z,17Z)) (SMP16785); De Novo Triacylglycerol Biosynthesis TG(14:0/18:3(9Z,12Z,15Z)/22:0) (SMP16766); De Novo Triacylglycerol Biosynthesis TG(14:0/18:3(9Z,12Z,15Z)/22:1(13Z)) (SMP16774); De Novo Triacylglycerol Biosynthesis TG(14:0/18:3(9Z,12Z,15Z)/22:2(13Z,16Z)) (SMP16779); De Novo Triacylglycerol Biosynthesis TG(14:0/18:3(9Z,12Z,15Z)/22:4(7Z,10Z,13Z,16Z)) (SMP16780); De Novo Triacylglycerol Biosynthesis TG(14:0/18:3(9Z,12Z,15Z)/22:5(4Z,7Z,10Z,13Z,16Z)) (SMP16781); De Novo Triacylglycerol Biosynthesis TG(14:0/18:3(9Z,12Z,15Z)/22:5(7Z,10Z,13Z,16Z,19Z)) (SMP16786); De Novo Triacylglycerol Biosynthesis TG(14:0/18:3(9Z,12Z,15Z)/22:6(4Z,7Z,10Z,13Z,16Z,19Z)) (SMP16787); De Novo Triacylglycerol Biosynthesis TG(14:0/18:3(9Z,12Z,15Z)/24:0) (SMP16767); De Novo Triacylglycerol Biosynthesis TG(14:0/18:3(9Z,12Z,15Z)/24:1(15Z)) (SMP16775); De Novo Triacylglycerol Biosynthesis TG(14:0/18:4(6Z,9Z,12Z,15Z)/14:0) (SMP16788); De Novo Triacylglycerol Biosynthesis TG(14:0/18:4(6Z,9Z,12Z,15Z)/14:1(9Z)) (SMP16795); De Novo Triacylglycerol Biosynthesis TG(14:0/18:4(6Z,9Z,12Z,15Z)/15:0) (SMP16789); De Novo Triacylglycerol Biosynthesis TG(14:0/18:4(6Z,9Z,12Z,15Z)/16:0) (SMP16790); De Novo Triacylglycerol Biosynthesis TG(14:0/18:4(6Z,9Z,12Z,15Z)/16:1(9Z)) (SMP16796); De Novo Triacylglycerol Biosynthesis TG(14:0/18:4(6Z,9Z,12Z,15Z)/18:0) (SMP16791); De Novo Triacylglycerol Biosynthesis TG(14:0/18:4(6Z,9Z,12Z,15Z)/18:1(11Z)) (SMP16797); De Novo Triacylglycerol Biosynthesis TG(14:0/18:4(6Z,9Z,12Z,15Z)/18:1(9Z)) (SMP16798); De Novo Triacylglycerol Biosynthesis TG(14:0/18:4(6Z,9Z,12Z,15Z)/18:2(9Z,12Z)) (SMP16803); De Novo Triacylglycerol Biosynthesis TG(14:0/18:4(6Z,9Z,12Z,15Z)/18:3(6Z,9Z,12Z)) (SMP16804); De Novo Triacylglycerol Biosynthesis TG(14:0/18:4(6Z,9Z,12Z,15Z)/18:3(9Z,12Z,15Z)) (SMP16809); De Novo Triacylglycerol Biosynthesis TG(14:0/18:4(6Z,9Z,12Z,15Z)/18:4(6Z,9Z,12Z,15Z)) (SMP16810); De Novo Triacylglycerol Biosynthesis TG(14:0/18:4(6Z,9Z,12Z,15Z)/20:0) (SMP16792); De Novo Triacylglycerol Biosynthesis TG(14:0/18:4(6Z,9Z,12Z,15Z)/20:1(11Z)) (SMP16799); De Novo Triacylglycerol Biosynthesis TG(14:0/18:4(6Z,9Z,12Z,15Z)/20:2(11Z,14Z)) (SMP32431); De Novo Triacylglycerol Biosynthesis TG(14:0/18:4(6Z,9Z,12Z,15Z)/20:3(5Z,8Z,11Z)) (SMP16800); De Novo Triacylglycerol Biosynthesis TG(14:0/18:4(6Z,9Z,12Z,15Z)/20:3(8Z,11Z,14Z)) (SMP32432); De Novo Triacylglycerol Biosynthesis TG(14:0/18:4(6Z,9Z,12Z,15Z)/20:4(5Z,8Z,11Z,14Z)) (SMP16805); De Novo Triacylglycerol Biosynthesis TG(14:0/18:4(6Z,9Z,12Z,15Z)/20:4(8Z,11Z,14Z,17Z)) (SMP16811); De Novo Triacylglycerol Biosynthesis TG(14:0/18:4(6Z,9Z,12Z,15Z)/20:5(5Z,8Z,11Z,14Z,17Z)) (SMP16812); De Novo Triacylglycerol Biosynthesis TG(14:0/18:4(6Z,9Z,12Z,15Z)/22:0) (SMP16793); De Novo Triacylglycerol Biosynthesis TG(14:0/18:4(6Z,9Z,12Z,15Z)/22:1(13Z)) (SMP16801); De Novo Triacylglycerol Biosynthesis TG(14:0/18:4(6Z,9Z,12Z,15Z)/22:2(13Z,16Z)) (SMP16806); De Novo Triacylglycerol Biosynthesis TG(14:0/18:4(6Z,9Z,12Z,15Z)/22:4(7Z,10Z,13Z,16Z)) (SMP16807); De Novo Triacylglycerol Biosynthesis TG(14:0/18:4(6Z,9Z,12Z,15Z)/22:5(4Z,7Z,10Z,13Z,16Z)) (SMP16808); De Novo Triacylglycerol Biosynthesis TG(14:0/18:4(6Z,9Z,12Z,15Z)/22:5(7Z,10Z,13Z,16Z,19Z)) (SMP16813); De Novo Triacylglycerol Biosynthesis TG(14:0/18:4(6Z,9Z,12Z,15Z)/22:6(4Z,7Z,10Z,13Z,16Z,19Z)) (SMP16814); De Novo Triacylglycerol Biosynthesis TG(14:0/18:4(6Z,9Z,12Z,15Z)/24:0) (SMP16794); De Novo Triacylglycerol Biosynthesis TG(14:0/18:4(6Z,9Z,12Z,15Z)/24:1(15Z)) (SMP16802); De Novo Triacylglycerol Biosynthesis TG(14:0/20:0/14:0) (SMP16302); De Novo Triacylglycerol Biosynthesis TG(14:0/20:0/14:1(9Z)) (SMP16309); De Novo Triacylglycerol Biosynthesis TG(14:0/20:0/15:0) (SMP16303); De Novo Triacylglycerol Biosynthesis TG(14:0/20:0/16:0) (SMP16304); De Novo Triacylglycerol Biosynthesis TG(14:0/20:0/16:1(9Z)) (SMP16310); De Novo Triacylglycerol Biosynthesis TG(14:0/20:0/18:0) (SMP16305); De Novo Triacylglycerol Biosynthesis TG(14:0/20:0/18:1(11Z)) (SMP16311); De Novo Triacylglycerol Biosynthesis TG(14:0/20:0/18:1(9Z)) (SMP16312); De Novo Triacylglycerol Biosynthesis TG(14:0/20:0/18:2(9Z,12Z)) (SMP16317); De Novo Triacylglycerol Biosynthesis TG(14:0/20:0/18:3(6Z,9Z,12Z)) (SMP16318); De Novo Triacylglycerol Biosynthesis TG(14:0/20:0/18:3(9Z,12Z,15Z)) (SMP16323); De Novo Triacylglycerol Biosynthesis TG(14:0/20:0/18:4(6Z,9Z,12Z,15Z)) (SMP16324); De Novo Triacylglycerol Biosynthesis TG(14:0/20:0/20:0) (SMP16306); De Novo Triacylglycerol Biosynthesis TG(14:0/20:0/20:1(11Z)) (SMP16313); De Novo Triacylglycerol Biosynthesis TG(14:0/20:0/20:2(11Z,14Z)) (SMP32433); De Novo Triacylglycerol Biosynthesis TG(14:0/20:0/20:3(5Z,8Z,11Z)) (SMP16314); De Novo Triacylglycerol Biosynthesis TG(14:0/20:0/20:3(8Z,11Z,14Z)) (SMP32434); De Novo Triacylglycerol Biosynthesis TG(14:0/20:0/20:4(5Z,8Z,11Z,14Z)) (SMP16319); De Novo Triacylglycerol Biosynthesis TG(14:0/20:0/20:4(8Z,11Z,14Z,17Z)) (SMP16325); De Novo Triacylglycerol Biosynthesis TG(14:0/20:0/20:5(5Z,8Z,11Z,14Z,17Z)) (SMP16326); De Novo Triacylglycerol Biosynthesis TG(14:0/20:0/22:0) (SMP16307); De Novo Triacylglycerol Biosynthesis TG(14:0/20:0/22:1(13Z)) (SMP16315); De Novo Triacylglycerol Biosynthesis TG(14:0/20:0/22:2(13Z,16Z)) (SMP16320); De Novo Triacylglycerol Biosynthesis TG(14:0/20:0/22:4(7Z,10Z,13Z,16Z)) (SMP16321); De Novo Triacylglycerol Biosynthesis TG(14:0/20:0/22:5(4Z,7Z,10Z,13Z,16Z)) (SMP16322); De Novo Triacylglycerol Biosynthesis TG(14:0/20:0/22:5(7Z,10Z,13Z,16Z,19Z)) (SMP16327); De Novo Triacylglycerol Biosynthesis TG(14:0/20:0/22:6(4Z,7Z,10Z,13Z,16Z,19Z)) (SMP16328); De Novo Triacylglycerol Biosynthesis TG(14:0/20:0/24:0) (SMP16308); De Novo Triacylglycerol Biosynthesis TG(14:0/20:0/24:1(15Z)) (SMP16316); De Novo Triacylglycerol Biosynthesis TG(14:0/20:1(11Z)/14:0) (SMP16491); De Novo Triacylglycerol Biosynthesis TG(14:0/20:1(11Z)/14:1(9Z)) (SMP16498); De Novo Triacylglycerol Biosynthesis TG(14:0/20:1(11Z)/15:0) (SMP16492); De Novo Triacylglycerol Biosynthesis TG(14:0/20:1(11Z)/16:0) (SMP16493); De Novo Triacylglycerol Biosynthesis TG(14:0/20:1(11Z)/16:1(9Z)) (SMP16499); De Novo Triacylglycerol Biosynthesis TG(14:0/20:1(11Z)/18:0) (SMP16494); De Novo Triacylglycerol Biosynthesis TG(14:0/20:1(11Z)/18:1(11Z)) (SMP16500); De Novo Triacylglycerol Biosynthesis TG(14:0/20:1(11Z)/18:1(9Z)) (SMP16501); De Novo Triacylglycerol Biosynthesis TG(14:0/20:1(11Z)/18:2(9Z,12Z)) (SMP16506); De Novo Triacylglycerol Biosynthesis TG(14:0/20:1(11Z)/18:3(6Z,9Z,12Z)) (SMP16507); De Novo Triacylglycerol Biosynthesis TG(14:0/20:1(11Z)/18:3(9Z,12Z,15Z)) (SMP16512); De Novo Triacylglycerol Biosynthesis TG(14:0/20:1(11Z)/18:4(6Z,9Z,12Z,15Z)) (SMP16513); De Novo Triacylglycerol Biosynthesis TG(14:0/20:1(11Z)/20:0) (SMP16495); De Novo Triacylglycerol Biosynthesis TG(14:0/20:1(11Z)/20:1(11Z)) (SMP16502); De Novo Triacylglycerol Biosynthesis TG(14:0/20:1(11Z)/20:2(11Z,14Z)) (SMP32435); De Novo Triacylglycerol Biosynthesis TG(14:0/20:1(11Z)/20:3(5Z,8Z,11Z)) (SMP16503); De Novo Triacylglycerol Biosynthesis TG(14:0/20:1(11Z)/20:3(8Z,11Z,14Z)) (SMP32436); De Novo Triacylglycerol Biosynthesis TG(14:0/20:1(11Z)/20:4(5Z,8Z,11Z,14Z)) (SMP16508); De Novo Triacylglycerol Biosynthesis TG(14:0/20:1(11Z)/20:4(8Z,11Z,14Z,17Z)) (SMP16514); De Novo Triacylglycerol Biosynthesis TG(14:0/20:1(11Z)/20:5(5Z,8Z,11Z,14Z,17Z)) (SMP16515); De Novo Triacylglycerol Biosynthesis TG(14:0/20:1(11Z)/22:0) (SMP16496); De Novo Triacylglycerol Biosynthesis TG(14:0/20:1(11Z)/22:1(13Z)) (SMP16504); De Novo Triacylglycerol Biosynthesis TG(14:0/20:1(11Z)/22:2(13Z,16Z)) (SMP16509); De Novo Triacylglycerol Biosynthesis TG(14:0/20:1(11Z)/22:4(7Z,10Z,13Z,16Z)) (SMP16510); De Novo Triacylglycerol Biosynthesis TG(14:0/20:1(11Z)/22:5(4Z,7Z,10Z,13Z,16Z)) (SMP16511); De Novo Triacylglycerol Biosynthesis TG(14:0/20:1(11Z)/22:5(7Z,10Z,13Z,16Z,19Z)) (SMP16516); De Novo Triacylglycerol Biosynthesis TG(14:0/20:1(11Z)/22:6(4Z,7Z,10Z,13Z,16Z,19Z)) (SMP16517); De Novo Triacylglycerol Biosynthesis TG(14:0/20:1(11Z)/24:0) (SMP16497); De Novo Triacylglycerol Biosynthesis TG(14:0/20:1(11Z)/24:1(15Z)) (SMP16505); De Novo Triacylglycerol Biosynthesis TG(14:0/20:2(11Z,14Z)/14:0) (SMP32437); De Novo Triacylglycerol Biosynthesis TG(14:0/20:2(11Z,14Z)/14:1(9Z)) (SMP32438); De Novo Triacylglycerol Biosynthesis TG(14:0/20:2(11Z,14Z)/15:0) (SMP32439); De Novo Triacylglycerol Biosynthesis TG(14:0/20:2(11Z,14Z)/16:0) (SMP32440); De Novo Triacylglycerol Biosynthesis TG(14:0/20:2(11Z,14Z)/16:1(9Z)) (SMP32441); De Novo Triacylglycerol Biosynthesis TG(14:0/20:2(11Z,14Z)/18:0) (SMP32442); De Novo Triacylglycerol Biosynthesis TG(14:0/20:2(11Z,14Z)/18:1(11Z)) (SMP32443); De Novo Triacylglycerol Biosynthesis TG(14:0/20:2(11Z,14Z)/18:1(9Z)) (SMP32444); De Novo Triacylglycerol Biosynthesis TG(14:0/20:2(11Z,14Z)/18:2(9Z,12Z)) (SMP32445); De Novo Triacylglycerol Biosynthesis TG(14:0/20:2(11Z,14Z)/18:3(6Z,9Z,12Z)) (SMP32446); De Novo Triacylglycerol Biosynthesis TG(14:0/20:2(11Z,14Z)/18:3(9Z,12Z,15Z)) (SMP32447); De Novo Triacylglycerol Biosynthesis TG(14:0/20:2(11Z,14Z)/18:4(6Z,9Z,12Z,15Z)) (SMP32448); De Novo Triacylglycerol Biosynthesis TG(14:0/20:2(11Z,14Z)/20:0) (SMP32449); De Novo Triacylglycerol Biosynthesis TG(14:0/20:2(11Z,14Z)/20:1(11Z)) (SMP32450); De Novo Triacylglycerol Biosynthesis TG(14:0/20:2(11Z,14Z)/20:2(11Z,14Z)) (SMP32451); De Novo Triacylglycerol Biosynthesis TG(14:0/20:2(11Z,14Z)/20:3(5Z,8Z,11Z)) (SMP32454); De Novo Triacylglycerol Biosynthesis TG(14:0/20:2(11Z,14Z)/20:3(8Z,11Z,14Z)) (SMP32455); De Novo Triacylglycerol Biosynthesis TG(14:0/20:2(11Z,14Z)/20:4(5Z,8Z,11Z,14Z)) (SMP32456); De Novo Triacylglycerol Biosynthesis TG(14:0/20:2(11Z,14Z)/20:4(8Z,11Z,14Z,17Z)) (SMP32457); De Novo Triacylglycerol Biosynthesis TG(14:0/20:2(11Z,14Z)/20:5(5Z,8Z,11Z,14Z,17Z)) (SMP32458); De Novo Triacylglycerol Biosynthesis TG(14:0/20:2(11Z,14Z)/22:0) (SMP32459); De Novo Triacylglycerol Biosynthesis TG(14:0/20:2(11Z,14Z)/22:1(13Z)) (SMP32460); De Novo Triacylglycerol Biosynthesis TG(14:0/20:2(11Z,14Z)/22:2(13Z,16Z)) (SMP32461); De Novo Triacylglycerol Biosynthesis TG(14:0/20:2(11Z,14Z)/22:4(7Z,10Z,13Z,16Z)) (SMP32462); De Novo Triacylglycerol Biosynthesis TG(14:0/20:2(11Z,14Z)/22:5(4Z,7Z,10Z,13Z,16Z)) (SMP32463); De Novo Triacylglycerol Biosynthesis TG(14:0/20:2(11Z,14Z)/22:5(7Z,10Z,13Z,16Z,19Z)) (SMP32464); De Novo Triacylglycerol Biosynthesis TG(14:0/20:2(11Z,14Z)/22:6(4Z,7Z,10Z,13Z,16Z,19Z)) (SMP32465); De Novo Triacylglycerol Biosynthesis TG(14:0/20:2(11Z,14Z)/24:0) (SMP32466); De Novo Triacylglycerol Biosynthesis TG(14:0/20:2(11Z,14Z)/24:1(15Z)) (SMP32467); De Novo Triacylglycerol Biosynthesis TG(14:0/20:3(5Z,8Z,11Z)/14:0) (SMP16518); De Novo Triacylglycerol Biosynthesis TG(14:0/20:3(5Z,8Z,11Z)/14:1(9Z)) (SMP16525); De Novo Triacylglycerol Biosynthesis TG(14:0/20:3(5Z,8Z,11Z)/15:0) (SMP16519); De Novo Triacylglycerol Biosynthesis TG(14:0/20:3(5Z,8Z,11Z)/16:0) (SMP16520); De Novo Triacylglycerol Biosynthesis TG(14:0/20:3(5Z,8Z,11Z)/16:1(9Z)) (SMP16526); De Novo Triacylglycerol Biosynthesis TG(14:0/20:3(5Z,8Z,11Z)/18:0) (SMP16521); De Novo Triacylglycerol Biosynthesis TG(14:0/20:3(5Z,8Z,11Z)/18:1(11Z)) (SMP16527); De Novo Triacylglycerol Biosynthesis TG(14:0/20:3(5Z,8Z,11Z)/18:1(9Z)) (SMP16528); De Novo Triacylglycerol Biosynthesis TG(14:0/20:3(5Z,8Z,11Z)/18:2(9Z,12Z)) (SMP16533); De Novo Triacylglycerol Biosynthesis TG(14:0/20:3(5Z,8Z,11Z)/18:3(6Z,9Z,12Z)) (SMP16534); De Novo Triacylglycerol Biosynthesis TG(14:0/20:3(5Z,8Z,11Z)/18:3(9Z,12Z,15Z)) (SMP16539); De Novo Triacylglycerol Biosynthesis TG(14:0/20:3(5Z,8Z,11Z)/18:4(6Z,9Z,12Z,15Z)) (SMP16540); De Novo Triacylglycerol Biosynthesis TG(14:0/20:3(5Z,8Z,11Z)/20:0) (SMP16522); De Novo Triacylglycerol Biosynthesis TG(14:0/20:3(5Z,8Z,11Z)/20:1(11Z)) (SMP16529); De Novo Triacylglycerol Biosynthesis TG(14:0/20:3(5Z,8Z,11Z)/20:2(11Z,14Z)) (SMP32468); De Novo Triacylglycerol Biosynthesis TG(14:0/20:3(5Z,8Z,11Z)/20:3(5Z,8Z,11Z)) (SMP16530)